Cardiolipin Biosynthesis CL(i-13:0/17:0/i-18:0/24:0) (SMP0690569)

Organism: Rattus norvegicus
Category: Metabolite Pathway / Metabolic
Propagated by homology from SMP0237330

Summary:
Cardiolipin (CL) is an important component of the inner mitochondrial membrane where it constitutes about 20% of the total lipid composition. It is essential for the optimal function of numerous enzymes that are involved in mitochondrial energy metabolism (Wikipedia). Cardiolipin biosynthesis occurs mainly in the mitochondria, but there also exists an alternative synthesis route for CDP-diacylglycerol that takes place in the endoplasmic reticulum. This second route may supplement this pathway. All membrane-localized enzymes are coloured dark green in the image. First, dihydroxyacetone phosphate (or glycerone phosphate) from glycolysis is used by the cytosolic enzyme glycerol-3-phosphate dehydrogenase [NAD(+)] to synthesize sn-glycerol 3-phosphate. Second, the mitochondrial outer membrane enzyme glycerol-3-phosphate acyltransferase esterifies an acyl-group to the sn-1 position of sn-glycerol 3-phosphate to form 1-acyl-sn-glycerol 3-phosphate (lysophosphatidic acid or LPA). Third, the enzyme 1-acyl-sn-glycerol-3-phosphate acyltransferase converts LPA into phosphatidic acid (PA or 1,2-diacyl-sn-glycerol 3-phosphate) by esterifying an acyl-group to the sn-2 position of the glycerol backbone. PA is then transferred to the inner mitochondrial membrane to continue cardiolipin synthesis. Fourth, magnesium-dependent phosphatidate cytidylyltransferase catalyzes the conversion of PA into CDP-diacylglycerol. Fifth, CDP-diacylglycerol--glycerol-3-phosphate 3-phosphatidyltransferase synthesizes phosphatidylglycerophosphate (PGP). Sixth, phosphatidylglycerophosphatase and protein-tyrosine phosphatase dephosphorylates PGP to form phosphatidylglycerol (PG). Last, cardiolipin synthase catalyzes the synthesis of cardiolipin by transferring a phosphatidyl group from a second CDP-diacylglycerol to PG. It requires a divalent metal cation cofactor.

References:
PMID 15057822, PMID 22673903, PMID 15489334, PMID 15632090